One subsystem of Path2Models BMID000000140641, a genome-scale metabolic model of Acinetobacter baumannii MDR-ZJ06: 4 reactions and 4 genes.
The model assigns no subsystems; reactions are grouped by the KEGG pathway of their KEGG reaction, so a group may be only a fragment of its pathway. Arrows are two-way because the pipeline did not curate directions.

reaction | equation | compartment | EC | gene rule | PMID
Phosphonoacetate phosphonohydrolase | H2O + hydrogen phosphonatoacetate(2-) <=> H(+) + acetate + phosphate | intracellular | 3.11.1.2 | ABZJ_03252 | -
acetyl-CoA:demethylphosphinothricin N-acetyltransferase | H(+) + CoA + N-acetyl demethylphosphinothricin <=> acetyl-CoA(4-) + demethyl-phosphinothricin | intracellular | 2.3.1.- | ABZJ_01721 | -
(2-Aminoethyl)phosphonate:pyruvate aminotransferase | (2-aminoethyl)phosphonic acid zwitterion + pyruvate <=> L-alanine zwitterion + phosphonoacetaldehyde | intracellular | 2.6.1.37 | ABZJ_01541 | -
2-Phosphonoacetaldehyde phosphonohydrolase | H2O + phosphonoacetaldehyde <=> H(+) + acetaldehyde + phosphate | intracellular | 3.11.1.1 | ABZJ_01542 | -

Genes: ABZJ_03252, ABZJ_01542, ABZJ_01721, ABZJ_01541

Subsystem: Phosphonate and phosphinate metabolism